One subsystem of Model Exported from COBRA Toolbox (Porthmeus/MeMoMe), a genome-scale metabolic model of an organism or community that the file does not name: 3 reactions.

- ATP + dCMP <=> ADP + dCDP in the cytosol. ATP:CMP phosphotransferase (EC 2.7.4.14, 2.7.4.25), no gene assigned.
- trdrd + CTP => trdox + H2O + dCTP in the cytosol. Ribonucleotide reductase: CTP (EC 1.17.4.2), no gene assigned.
- trdrd + CDP => trdox + H2O + dCDP in the cytosol. 2'-Deoxycytidine diphosphate:oxidized-thioredoxin 2'-oxidoreductase (EC 1.17.4.1), no gene assigned.

Subsystem: (32.3) Pyrimidine Metabolism: pyrimidine deoxyribonucleotides de novo biosynthesis I